One subsystem of Alcanivorax-pacificus (paromita98/RECONSTRUCTION-OF-GENOME-SCALE-METABOLIC-MODEL), a genome-scale metabolic model of Isoalcanivorax pacificus: 7 reactions.

1. ATP:cob(I)yrinic acid-a,c-diamide Cobeta-adenosyltransferase, EC 2.5.1.17
   ATP + Cob(I)yrinate diamide <-> Triphosphate + Adenosyl cobyrinate diamide  (cytosol)

2. ATP:cobinamide Cobeta-adenosyltransferase, EC 2.5.1.17
   ATP + Cobinamide <-> Triphosphate + Adenosyl cobinamide  (cytosol)

3. ATP:cob(I)alamin Co-beta-adenosyltransferase, EC 2.5.1.17
   ATP + Cbl <-> Triphosphate + Calomide  (cytosol)

4. Adenosyl cobinamide kinase, EC 2.7.1.156
   ATP + Adenosyl cobinamide -> H+ + ADP + Adenosyl cobinamide phosphate  (cytosol)

5. Adenosyl cobinamide phosphate guanyltransferase, EC 2.7.7.62
   GTP + Adenosyl cobinamide phosphate <-> PPi + Adenosylcobinamide-GDP  (cytosol)

6. rxn04413, EC 2.7.1.156
   GTP + Adenosyl cobinamide -> H+ + GDP + Adenosyl cobinamide phosphate  (cytosol)

7. cob(I)alamin adenosyltransferase, EC 2.5.1.17
   H2O + ATP + Cbl -> PPi + Phosphate + H+ + Calomide  (cytosol)

Subsystem: adenosylcobinamide-GDP salvage from cobinamide I